Cardiolipin Biosynthesis CL(11:0/a-13:0/25:0/a-25:0) (SMP0185844)

Organism: Homo sapiens
Category: Metabolite Pathway / Metabolic

Description:
Cardiolipin (CL) is an important component of the inner mitochondrial membrane where it constitutes about 20% of the total lipid composition. It is essential for the optimal function of numerous enzymes that are involved in mitochondrial energy metabolism (Wikipedia). Cardiolipin biosynthesis occurs mainly in the mitochondria, but there also exists an alternative synthesis route for CDP-diacylglycerol that takes place in the endoplasmic reticulum. This second route may supplement this pathway. All membrane-localized enzymes are coloured dark green in the image. First, dihydroxyacetone phosphate (or glycerone phosphate) from glycolysis is used by the cytosolic enzyme glycerol-3-phosphate dehydrogenase [NAD(+)] to synthesize sn-glycerol 3-phosphate. Second, the mitochondrial outer membrane enzyme glycerol-3-phosphate acyltransferase esterifies an acyl-group to the sn-1 position of sn-glycerol 3-phosphate to form 1-acyl-sn-glycerol 3-phosphate (lysophosphatidic acid or LPA). Third, the enzyme 1-acyl-sn-glycerol-3-phosphate acyltransferase converts LPA into phosphatidic acid (PA or 1,2-diacyl-sn-glycerol 3-phosphate) by esterifying an acyl-group to the sn-2 position of the glycerol backbone. PA is then transferred to the inner mitochondrial membrane to continue cardiolipin synthesis. Fourth, magnesium-dependent phosphatidate cytidylyltransferase catalyzes the conversion of PA into CDP-diacylglycerol. Fifth, CDP-diacylglycerol--glycerol-3-phosphate 3-phosphatidyltransferase synthesizes phosphatidylglycerophosphate (PGP). Sixth, phosphatidylglycerophosphatase and protein-tyrosine phosphatase dephosphorylates PGP to form phosphatidylglycerol (PG). Last, cardiolipin synthase catalyzes the synthesis of cardiolipin by transferring a phosphatidyl group from a second CDP-diacylglycerol to PG. It requires a divalent metal cation cofactor.

References:
PMID 16678169, PMID 21173190, PMID 22409430, PMID 18238778, PMID 24549054, PMID 7772607, PMID 14702039, PMID 17974005